Cardiolipin Biosynthesis CL(16:0/18:1(9Z)/14:0/20:4(5Z,8Z,11Z,14Z)) (SMP0206178)

Organism: Homo sapiens
Category: Metabolite Pathway / Metabolic

Description
Cardiolipin (CL) is an important component of the inner mitochondrial membrane where it constitutes about 20% of the total lipid composition. It is essential for the optimal function of numerous enzymes that are involved in mitochondrial energy metabolism (Wikipedia). Cardiolipin biosynthesis occurs mainly in the mitochondria, but there also exists an alternative synthesis route for CDP-diacylglycerol that takes place in the endoplasmic reticulum. This second route may supplement this pathway. All membrane-localized enzymes are coloured dark green in the image. First, dihydroxyacetone phosphate (or glycerone phosphate) from glycolysis is used by the cytosolic enzyme glycerol-3-phosphate dehydrogenase [NAD(+)] to synthesize sn-glycerol 3-phosphate. Second, the mitochondrial outer membrane enzyme glycerol-3-phosphate acyltransferase esterifies an acyl-group to the sn-1 position of sn-glycerol 3-phosphate to form 1-acyl-sn-glycerol 3-phosphate (lysophosphatidic acid or LPA). Third, the enzyme 1-acyl-sn-glycerol-3-phosphate acyltransferase converts LPA into phosphatidic acid (PA or 1,2-diacyl-sn-glycerol 3-phosphate) by esterifying an acyl-group to the sn-2 position of the glycerol backbone. PA is then transferred to the inner mitochondrial membrane to continue cardiolipin synthesis. Fourth, magnesium-dependent phosphatidate cytidylyltransferase catalyzes the conversion of PA into CDP-diacylglycerol. Fifth, CDP-diacylglycerol--glycerol-3-phosphate 3-phosphatidyltransferase synthesizes phosphatidylglycerophosphate (PGP). Sixth, phosphatidylglycerophosphatase and protein-tyrosine phosphatase dephosphorylates PGP to form phosphatidylglycerol (PG). Last, cardiolipin synthase catalyzes the synthesis of cardiolipin by transferring a phosphatidyl group from a second CDP-diacylglycerol to PG. It requires a divalent metal cation cofactor.

Proteins
Glycerol-3-phosphate dehydrogenase [NAD(+)], cytoplasmic (GPD1, P21695); 1-Acyl-sn-glycerol-3-phosphate acyltransferase epsilon (AGPAT5, Q9NUQ2); Phosphatidate cytidylyltransferase 2 (CDS2, O95674); CDP-diacylglycerol--glycerol-3-phosphate 3-phosphatidyltransferase, mitochondrial (PGS1, Q32NB8); Phosphatidylglycerophosphatase and protein-tyrosine phosphatase 1 (PTPMT1, Q8WUK0); Cardiolipin synthase (CRLS1, Q9UJA2); Glycerol-3-phosphate acyltransferase

Genes in the diagram
GPAM

Metabolites
CDP-DG(14:0/20:4(5Z,8Z,11Z,14Z)); CDP-DG(16:0/18:1(9Z)); Coenzyme A; Cytidine monophosphate; Cytidine triphosphate; Dihydroxyacetone phosphate; Glycerol 3-phosphate; Hydrogen Ion; LysoPA(16:0/0:0); NAD; NADH; Oleoyl-CoA; PA(16:0/18:1(9Z)); PG(16:0/16:0); PGP(16:0/18:1(9Z)); Phosphate; Pyrophosphate; Water

Reactions among these elements
1. Dihydroxyacetone phosphate + NADH => Glycerol 3-phosphate + NAD; catalysed by Glycerol-3-phosphate dehydrogenase [NAD(+)], cytoplasmic (GPD1)
2. LysoPA(16:0/0:0) + Oleoyl-CoA => PA(16:0/18:1(9Z)) + Coenzyme A; catalysed by 1-Acyl-sn-glycerol-3-phosphate acyltransferase epsilon (AGPAT5)
3. Cytidine triphosphate + PA(16:0/18:1(9Z)) => Pyrophosphate + CDP-DG(16:0/18:1(9Z)); catalysed by Phosphatidate cytidylyltransferase 2 (CDS2)
4. CDP-DG(16:0/18:1(9Z)) + Glycerol 3-phosphate => PGP(16:0/18:1(9Z)) + Cytidine monophosphate; catalysed by CDP-diacylglycerol--glycerol-3-phosphate 3-phosphatidyltransferase, mitochondrial (PGS1)

References
PMID 16678169, PMID 21173190, PMID 22409430, PMID 16460752, PMID 24549054, PMID 7772607, PMID 14702039, PMID 17974005